Fructose and mannose metabolism in an organism or community that the file does not name
Subsystem of Escherichia_33 (cgj-tang/MAMBO_MCMC_run), a genome-scale metabolic model of an organism or community that the file does not name. It holds 10 reactions and 11 genes.
The model file names no subsystems; reactions are grouped by the subsystem or pathway that their identifiers have in BiGG, VMH, KEGG or MetaCyc, so a group may be only a fragment of its pathway.

- ATP + D-fructose-1-phosphate ⇌ ADP + D-fructose-1,6-bisphosphate in the cytosol_0. ATP:D-fructose-1-phosphate 6-phosphotransferase (EC 2.7.1.56), encoded by unknown gene and (kb|g.3206.peg.4683).
- NAD + Sorbitol 6-phosphate ⇌ NADH + H+ + D-fructose-6-phosphate in the cytosol_0. D-sorbitol-6-phosphate:NAD 2-oxidoreductase (EC 1.1.1.140), encoded by kb|g.3206.peg.151.
- D-fructose-1-phosphate ⇌ Glycerone-phosphate + D-Glyceraldehyde in the cytosol_0. D-Fructose 1-phosphate D-glyceraldehyde-3-phosphate-lyase (EC 4.1.2.13), encoded by kb|g.3206.peg.3716.
- L-Fuculose1-phosphate ⇌ Glycerone-phosphate + L-Lactaldehyde in the cytosol_0. L-Fuculose-1-phosphate lactaldehyde-lyase (EC 4.1.2.17), encoded by (kb|g.3206.peg.405) or (kb|g.3206.peg.2421).
- L-Rhamnulose 1-phosphate ⇌ Glycerone-phosphate + L-Lactaldehyde in the cytosol_0. L-Rhamnulose-1-phosphate lactaldehyde-lyase (EC 4.1.2.19), encoded by kb|g.3206.peg.981.
- L-Rhamnose ⇌ L-Rhamnulose in the cytosol_0. L-Rhamnose ketol-isomerase (EC 5.3.1.14), encoded by kb|g.3206.peg.631.
- ATP + L-Rhamnulose ⇌ ADP + L-Rhamnulose 1-phosphate in the cytosol_0. ATP:L-rhamnulose 1-phosphotransferase (EC 2.7.1.5), encoded by kb|g.3206.peg.752.
- NAD + Sorbitol ⇌ NADH + H+ + D-Fructose in the cytosol_0. D-Glucitol:NAD+ 2-oxidoreductase (EC 1.1.1.124, 1.1.1.138, 1.1.1.14), encoded by kb|g.3206.peg.2019.
- L-Fucose ⇌ L-Fuculose in the cytosol_0. L-Fucose ketol-isomerase (EC 5.3.1.25, 5.3.1.3), encoded by kb|g.3206.peg.997.
- ATP + L-Fuculose ⇌ ADP + L-Fuculose1-phosphate in the cytosol_0. ATP:L-fuculose 1-phosphotransferase (EC 2.7.1.51), encoded by kb|g.3206.peg.425.

Genes: kb|g.3206.peg.4683, kb|g.3206.peg.752, kb|g.3206.peg.425, kb|g.3206.peg.151, kb|g.3206.peg.3716, kb|g.3206.peg.631, kb|g.3206.peg.2019, kb|g.3206.peg.997, kb|g.3206.peg.405, kb|g.3206.peg.2421, kb|g.3206.peg.981